# Cardiolipin Biosynthesis CL(i-13:0/a-13:0/i-13:0/i-19:0)[rac] (SMP0408781)

Organism: Mus musculus
Category: Metabolite Pathway / Metabolic

## Summary
Cardiolipin (CL) is an important component of the inner mitochondrial membrane where it constitutes about 20% of the total lipid composition. It is essential for the optimal function of numerous enzymes that are involved in mitochondrial energy metabolism (Wikipedia). Cardiolipin biosynthesis occurs mainly in the mitochondria, but there also exists an alternative synthesis route for CDP-diacylglycerol that takes place in the endoplasmic reticulum. This second route may supplement this pathway. All membrane-localized enzymes are coloured dark green in the image. First, dihydroxyacetone phosphate (or glycerone phosphate) from glycolysis is used by the cytosolic enzyme glycerol-3-phosphate dehydrogenase [NAD(+)] to synthesize sn-glycerol 3-phosphate. Second, the mitochondrial outer membrane enzyme glycerol-3-phosphate acyltransferase esterifies an acyl-group to the sn-1 position of sn-glycerol 3-phosphate to form 1-acyl-sn-glycerol 3-phosphate (lysophosphatidic acid or LPA). Third, the enzyme 1-acyl-sn-glycerol-3-phosphate acyltransferase converts LPA into phosphatidic acid (PA or 1,2-diacyl-sn-glycerol 3-phosphate) by esterifying an acyl-group to the sn-2 position of the glycerol backbone. PA is then transferred to the inner mitochondrial membrane to continue cardiolipin synthesis. Fourth, magnesium-dependent phosphatidate cytidylyltransferase catalyzes the conversion of PA into CDP-diacylglycerol. Fifth, CDP-diacylglycerol--glycerol-3-phosphate 3-phosphatidyltransferase synthesizes phosphatidylglycerophosphate (PGP). Sixth, phosphatidylglycerophosphatase and protein-tyrosine phosphatase dephosphorylates PGP to form phosphatidylglycerol (PG). Last, cardiolipin synthase catalyzes the synthesis of cardiolipin by transferring a phosphatidyl group from a second CDP-diacylglycerol to PG. It requires a divalent metal cation cofactor.

## References
PMID 3027100, PMID 3755721, PMID 3015943, PMID 1721057, PMID 16682971, PMID 16141072